L-histidine biosynthesis in an organism or community that the file does not name
Subsystem of C_scindens_ATCC35704 (cumbof/muODE), a genome-scale metabolic model of an organism or community that the file does not name. It holds 11 reactions and 9 genes.

1. 1-(5-phospho-D-ribosyl)-ATP:diphosphate phospho-alpha-D-ribosyl-transferase (rxn00789_c0), EC 2.4.2.17
   ATP + PRPP -> PPi + H+ + Phosphoribosyl-ATP  (cytosol)
   Genes: CP036170_1_3009

2. Phosphoribosyl-ATP pyrophosphohydrolase (rxn02834_c0), EC 3.6.1.31
   H2O + Phosphoribosyl-ATP -> PPi + 2 H+ + Phosphoribosyl-AMP  (cytosol)
   Genes: CP036170_1_3006

3. 1-(5-phospho-D-ribosyl)-AMP 1,6-hydrolase (rxn02835_c0), EC 3.5.4.19
   H2O + Phosphoribosyl-AMP <-> phosphoribosylformiminoaicar-phosphate  (cytosol)
   Genes: CP036170_1_3006

4. N-(5'-Phospho-D-ribosylformimino)-5-amino-1- (5''-phospho-D-ribosyl)-4-imidazolecarboxamide ketol-isomerase (rxn03175_c0), EC 5.3.1.16
   H+ + phosphoribosylformiminoaicar-phosphate <-> phosphoribulosylformimino-AICAR-phosphate  (cytosol)
   Genes: CP036170_1_30

5. Imidazole-glycerol-3-phosphate synthase (rxn03135_c0), EC 4.3.2.10
   2 H+ + L-Glutamate + D-erythro-imidazol-glycerol-phosphate + AICAR <-> L-Glutamine + phosphoribulosylformimino-AICAR-phosphate  (cytosol)
   Genes: CP036170_1_2125 and CP036170_1_2126

6. L-Histidinol-phosphate phosphohydrolase (rxn02160_c0), EC 3.1.3.15
   H2O + L-histidinol-phosphate -> Phosphate + L-Histidinol  (cytosol)
   Genes: CP036170_1_3100

7. L-Histidinol:NAD+ oxidoreductase (rxn00859_c0), EC 1.1.1.23
   H2O + 2 NAD + L-Histidinol -> 3 H+ + 2 NADH + L-Histidine  (cytosol)
   Genes: CP036170_1_3008

8. L-Histidinol:NAD+ oxidoreductase (rxn02159_c0), EC 1.1.1.23
   NAD + L-Histidinol <-> H+ + NADH + L-Histidinal  (cytosol)
   Genes: CP036170_1_3008

9. L-Histidinal:NAD+ oxidoreductase (rxn00863_c0), EC 1.1.1.23
   H2O + NAD + L-Histidinal -> 2 H+ + NADH + L-Histidine  (cytosol)
   Genes: CP036170_1_3008

10. 5-Amino-2-oxopentanoate:2-oxoglutarate aminotransferase (rxn02320_c0), EC 2.6.1.9
   2-Oxoglutarate + L-histidinol-phosphate <-> L-Glutamate + imidazole acetol-phosphate  (cytosol)
   Genes: CP036170_1_2274

11. D-erythro-1-(Imidazol-4-yl)glycerol 3-phosphate hydro-lyase (rxn02473_c0), EC 4.2.1.19
   D-erythro-imidazol-glycerol-phosphate -> H2O + imidazole acetol-phosphate  (cytosol)
   Genes: CP036170_1_3007